A KEGG organism pathway
Organism: Mannheimia haemolytica USDA-ARS-USMARC-184 (Prokaryotes > Bacteria > other Gammaproteobacteria > Mannheimia)
Genes are placed on KEGG's reference pathway by orthology. The organism may not use every step.

[Reaction sequence 1]
1) Pyruvate => (S)-2-Acetolactate. (S)-2-Acetolactate + CO2 <=> 2 Pyruvate (R00226, EC 2.2.1.6). Catalysed by acetolactate synthase I/II/III large subunit: B824_13420, ilvG (B824_21170); acetolactate synthase I/III small subunit: ilvN (B824_13430); acetolactate synthase II small subunit: ilvM (B824_21180).
2) (S)-2-Acetolactate <=> 3-Hydroxy-3-methyl-2-oxobutanoic acid (R05071, EC 1.1.1.86). Catalysed by ketol-acid reductoisomerase: ilvC (B824_22880).
3) 3-Hydroxy-3-methyl-2-oxobutanoic acid => (R)-2,3-Dihydroxy-3-methylbutanoate. (R)-2,3-Dihydroxy-3-methylbutanoate + NADP+ <=> 3-Hydroxy-3-methyl-2-oxobutanoic acid + NADPH + H+ (R04440, EC 1.1.1.86). Catalysed by ketol-acid reductoisomerase: ilvC.
Alternative to steps 2-3: (S)-2-Acetolactate => (R)-2,3-Dihydroxy-3-methylbutanoate. (R)-2,3-Dihydroxy-3-methylbutanoate + NADP+ <=> (S)-2-Acetolactate + NADPH + H+ (R04439, EC 1.1.1.86). Catalysed by ketol-acid reductoisomerase: ilvC.
4) (R)-2,3-Dihydroxy-3-methylbutanoate => 3-Methyl-2-oxobutanoic acid. (R)-2,3-Dihydroxy-3-methylbutanoate <=> 3-Methyl-2-oxobutanoic acid + H2O (R04441, EC 4.2.1.9). Catalysed by dihydroxy-acid dehydratase: ilvD (B824_8180).
5) 3-Methyl-2-oxobutanoic acid <=> L-Valine. L-Valine + 2-Oxoglutarate <=> 3-Methyl-2-oxobutanoic acid + L-Glutamate (R01214, EC 2.6.1.42). Catalysed by branched-chain amino acid aminotransferase: B824_18830.
6) New starting compound: 2-Oxobutanoate => (S)-2-Aceto-2-hydroxybutanoate. Pyruvate + 2-Oxobutanoate <=> (S)-2-Aceto-2-hydroxybutanoate + CO2 (R08648, EC 2.2.1.6). Catalysed by acetolactate synthase I/II/III large subunit: B824_13420, ilvG; acetolactate synthase I/III small subunit: ilvN; acetolactate synthase II small subunit: ilvM.
7) (S)-2-Aceto-2-hydroxybutanoate <=> (R)-3-Hydroxy-3-methyl-2-oxopentanoate (R05069, EC 1.1.1.86). Catalysed by ketol-acid reductoisomerase: ilvC.
8) (R)-3-Hydroxy-3-methyl-2-oxopentanoate => (R)-2,3-Dihydroxy-3-methylpentanoate. (R)-2,3-Dihydroxy-3-methylpentanoate + NADP+ <=> (R)-3-Hydroxy-3-methyl-2-oxopentanoate + NADPH + H+ (R05068, EC 1.1.1.86). Catalysed by ketol-acid reductoisomerase: ilvC.
9) (R)-2,3-Dihydroxy-3-methylpentanoate => (S)-3-Methyl-2-oxopentanoic acid. (R)-2,3-Dihydroxy-3-methylpentanoate <=> (S)-3-Methyl-2-oxopentanoic acid + H2O (R05070, EC 4.2.1.9). Catalysed by dihydroxy-acid dehydratase: ilvD.
10) (S)-3-Methyl-2-oxopentanoic acid <=> L-Isoleucine. L-Isoleucine + 2-Oxoglutarate <=> (S)-3-Methyl-2-oxopentanoic acid + L-Glutamate (R02199, EC 2.6.1.42). Catalysed by branched-chain amino acid aminotransferase: B824_18830.

[Reaction sequence 2]
1) L-Aspartate => 4-Phospho-L-aspartate. ATP + L-Aspartate <=> ADP + 4-Phospho-L-aspartate (R00480, EC 2.7.2.4). Catalysed by aspartate kinase: lysC (B824_12490); bifunctional aspartokinase / homoserine dehydrogenase 1: thrA (B824_18390).
2) 4-Phospho-L-aspartate => L-Aspartate 4-semialdehyde. L-Aspartate 4-semialdehyde + Orthophosphate + NADP+ <=> 4-Phospho-L-aspartate + NADPH + H+ (R02291, EC 1.2.1.11). Catalysed by aspartate-semialdehyde dehydrogenase: asd (B824_10770).
3) L-Aspartate 4-semialdehyde => (2S,4S)-4-Hydroxy-2,3,4,5-tetrahydrodipicolinate. L-Aspartate 4-semialdehyde + Pyruvate <=> (2S,4S)-4-Hydroxy-2,3,4,5-tetrahydrodipicolinate + H2O (R10147, EC 4.3.3.7). Catalysed by 4-hydroxy-tetrahydrodipicolinate synthase: dapA (B824_8370).
4) (2S,4S)-4-Hydroxy-2,3,4,5-tetrahydrodipicolinate => 2,3,4,5-Tetrahydrodipicolinate. 2,3,4,5-Tetrahydrodipicolinate + NAD+ + H2O <=> (2S,4S)-4-Hydroxy-2,3,4,5-tetrahydrodipicolinate + NADH + H+ (R04198, EC 1.17.1.8). Catalysed by 4-hydroxy-tetrahydrodipicolinate reductase: dapB (B824_13350). Alternatively: 2,3,4,5-Tetrahydrodipicolinate + NADP+ + H2O <=> (2S,4S)-4-Hydroxy-2,3,4,5-tetrahydrodipicolinate + NADPH + H+ (R04199, EC 1.17.1.8). Catalysed by 4-hydroxy-tetrahydrodipicolinate reductase: dapB.
5) 2,3,4,5-Tetrahydrodipicolinate => N-Succinyl-2-L-amino-6-oxoheptanedioate. Succinyl-CoA + 2,3,4,5-Tetrahydrodipicolinate + H2O <=> CoA + N-Succinyl-2-L-amino-6-oxoheptanedioate (R04365, EC 2.3.1.117). Catalysed by 2,3,4,5-tetrahydropyridine-2,6-dicarboxylate N-succinyltransferase: dapD (B824_23960).
6) N-Succinyl-2-L-amino-6-oxoheptanedioate => N-Succinyl-LL-2,6-diaminoheptanedioate. N-Succinyl-LL-2,6-diaminoheptanedioate + 2-Oxoglutarate <=> N-Succinyl-2-L-amino-6-oxoheptanedioate + L-Glutamate (R04475, EC 2.6.1.17). Catalysed by acetylornithine/N-succinyldiaminopimelate aminotransferase: B824_18010.
7) N-Succinyl-LL-2,6-diaminoheptanedioate => LL-2,6-Diaminoheptanedioate. N-Succinyl-LL-2,6-diaminoheptanedioate + H2O <=> Succinate + LL-2,6-Diaminoheptanedioate (R02734, EC 3.5.1.18). Catalysed by succinyl-diaminopimelate desuccinylase: dapE (B824_5440).
8) LL-2,6-Diaminoheptanedioate <=> meso-2,6-Diaminoheptanedioate (R02735, EC 5.1.1.7). Catalysed by diaminopimelate epimerase: dapF (B824_26115).
9) meso-2,6-Diaminoheptanedioate => L-Lysine. meso-2,6-Diaminoheptanedioate <=> L-Lysine + CO2 (R00451, EC 4.1.1.20). Catalysed by diaminopimelate decarboxylase: lysA (B824_2630).

[Reaction sequence 3 (genes listed for only part of it)]
1) L-Aspartate => 4-Phospho-L-aspartate. Reaction R00480 (lysC, thrA), as in step 1 of reaction sequence 2.
2) 4-Phospho-L-aspartate => L-Aspartate 4-semialdehyde. Reaction R02291 (asd), as in step 2 of reaction sequence 2.
3) L-Aspartate 4-semialdehyde => L-Homoserine. L-Homoserine + NAD+ <=> L-Aspartate 4-semialdehyde + NADH + H+ (R01773, EC 1.1.1.3). Catalysed by bifunctional aspartokinase / homoserine dehydrogenase 1: thrA. Alternatively: L-Homoserine + NADP+ <=> L-Aspartate 4-semialdehyde + NADPH + H+ (R01775, EC 1.1.1.3). Catalysed by bifunctional aspartokinase / homoserine dehydrogenase 1: thrA.
4) L-Homoserine => O-Succinyl-L-homoserine. Succinyl-CoA + L-Homoserine <=> CoA + O-Succinyl-L-homoserine (R01777, EC 2.3.1.46). Catalysed by homoserine O-acetyltransferase/O-succinyltransferase: B824_15950.
5) O-Succinyl-L-homoserine => L-Cystathionine. O-Succinyl-L-homoserine + L-Cysteine <=> L-Cystathionine + Succinate (R03260, EC 2.5.1.48). Catalysed by cystathionine gamma-synthase: B824_13360.
6) From the product of step 3: L-Homoserine => O-Phospho-L-homoserine. ATP + L-Homoserine <=> ADP + O-Phospho-L-homoserine (R01771, EC 2.7.1.39). Catalysed by homoserine kinase: thrB (B824_18400).
7) O-Phospho-L-homoserine => L-Cystathionine. Reaction R13363. No gene is listed for this step.
8) L-Cystathionine => L-Homocysteine. L-Cystathionine + H2O <=> L-Homocysteine + Ammonia + Pyruvate (R01286, EC 4.4.1.13). Catalysed by cysteine-S-conjugate beta-lyase: metC (B824_8650).
9) L-Homocysteine => L-Methionine. 5-Methyltetrahydrofolate + L-Homocysteine <=> Tetrahydrofolate + L-Methionine (R00946, EC 2.1.1.13). Catalysed by 5-methyltetrahydrofolate--homocysteine methyltransferase: metH (B824_6570). Alternatively: 5-Methyltetrahydropteroyltri-L-glutamate + L-Homocysteine <=> Tetrahydropteroyltri-L-glutamate + L-Methionine (R04405, EC 2.1.1.14). Catalysed by 5-methyltetrahydropteroyltriglutamate--homocysteine methyltransferase: B824_19840.

[Reaction sequence 4]
1) 5-Phospho-alpha-D-ribose 1-diphosphate => 1-(5-Phospho-D-ribosyl)-ATP. 1-(5-Phospho-D-ribosyl)-ATP + Diphosphate <=> ATP + 5-Phospho-alpha-D-ribose 1-diphosphate (R01071, EC 2.4.2.17). Catalysed by ATP phosphoribosyltransferase: hisG (B824_22860).
2) 1-(5-Phospho-D-ribosyl)-ATP => Phosphoribosyl-AMP. 1-(5-Phospho-D-ribosyl)-ATP + H2O <=> Phosphoribosyl-AMP + Diphosphate (R04035, EC 3.6.1.31). Catalysed by phosphoribosyl-AMP cyclohydrolase / phosphoribosyl-ATP pyrophosphohydrolase: hisIE (B824_4430).
3) Phosphoribosyl-AMP => 5-(5-Phospho-D-ribosylaminoformimino)-1-(5-phosphoribosyl)-imidazole-4-carboxamide. Phosphoribosyl-AMP + H2O <=> 5-(5-Phospho-D-ribosylaminoformimino)-1-(5-phosphoribosyl)-imidazole-4-carboxamide (R04037, EC 3.5.4.19). Catalysed by phosphoribosyl-AMP cyclohydrolase / phosphoribosyl-ATP pyrophosphohydrolase: hisIE.
4) 5-(5-Phospho-D-ribosylaminoformimino)-1-(5-phosphoribosyl)-imidazole-4-carboxamide <=> N-(5'-Phospho-D-1'-ribulosylformimino)-5-amino-1-(5''-phospho-D-ribosyl)-4-imidazolecarboxamide (R04640, EC 5.3.1.16). Catalysed by phosphoribosylformimino-5-aminoimidazole carboxamide ribotide isomerase: hisA (B824_4460).
5) N-(5'-Phospho-D-1'-ribulosylformimino)-5-amino-1-(5''-phospho-D-ribosyl)-4-imidazolecarboxamide => D-erythro-1-(Imidazol-4-yl)glycerol 3-phosphate. N-(5'-Phospho-D-1'-ribulosylformimino)-5-amino-1-(5''-phospho-D-ribosyl)-4-imidazolecarboxamide + L-Glutamine <=> D-erythro-1-(Imidazol-4-yl)glycerol 3-phosphate + 1-(5'-Phosphoribosyl)-5-amino-4-imidazolecarboxamide + L-Glutamate (R04558, EC 4.3.2.10). Catalysed by imidazole glycerol-phosphate synthase subunit HisF: hisF (B824_4450); imidazole glycerol-phosphate synthase subunit HisH: hisH (B824_4480).
6) D-erythro-1-(Imidazol-4-yl)glycerol 3-phosphate => 3-(Imidazol-4-yl)-2-oxopropyl phosphate. D-erythro-1-(Imidazol-4-yl)glycerol 3-phosphate <=> 3-(Imidazol-4-yl)-2-oxopropyl phosphate + H2O (R03457, EC 4.2.1.19). Catalysed by imidazoleglycerol-phosphate dehydratase / histidinol-phosphatase: hisB (B824_4500).
7) 3-(Imidazol-4-yl)-2-oxopropyl phosphate => L-Histidinol phosphate. L-Histidinol phosphate + 2-Oxoglutarate <=> 3-(Imidazol-4-yl)-2-oxopropyl phosphate + L-Glutamate (R03243, EC 2.6.1.9). Catalysed by histidinol-phosphate aminotransferase: hisC (B824_14620), hisC (B824_4510).
8) L-Histidinol phosphate => L-Histidinol. L-Histidinol phosphate + H2O <=> L-Histidinol + Orthophosphate (R03013, EC 3.1.3.15). Catalysed by imidazoleglycerol-phosphate dehydratase / histidinol-phosphatase: hisB.
9) L-Histidinol => L-Histidinal. L-Histidinol + NAD+ <=> L-Histidinal + NADH + H+ (R03012, EC 1.1.1.23). Catalysed by histidinol dehydrogenase: hisD (B824_22850).
10) L-Histidinal => L-Histidine. L-Histidinal + H2O + NAD+ <=> L-Histidine + NADH + H+ (R01163, EC 1.1.1.23). Catalysed by histidinol dehydrogenase: hisD.

[Reaction sequence 5]
1) Phosphoenolpyruvate + D-Erythrose 4-phosphate => 2-Dehydro-3-deoxy-D-arabino-heptonate 7-phosphate. Phosphoenolpyruvate + D-Erythrose 4-phosphate + H2O <=> 2-Dehydro-3-deoxy-D-arabino-heptonate 7-phosphate + Orthophosphate (R01826, EC 2.5.1.54). Catalysed by 3-deoxy-7-phosphoheptulonate synthase: aroG (B824_13580), B824_18900.
2) 2-Dehydro-3-deoxy-D-arabino-heptonate 7-phosphate => 3-Dehydroquinate. 2-Dehydro-3-deoxy-D-arabino-heptonate 7-phosphate <=> 3-Dehydroquinate + Orthophosphate (R03083, EC 4.2.3.4). Catalysed by 3-dehydroquinate synthase: aroB (B824_18600).
3) 3-Dehydroquinate => 3-Dehydroshikimate. 3-Dehydroquinate <=> 3-Dehydroshikimate + H2O (R03084, EC 4.2.1.10). Catalysed by 3-dehydroquinate dehydratase II: aroQ (B824_23980).
4) 3-Dehydroshikimate => Shikimate. Shikimate + NADP+ <=> 3-Dehydroshikimate + NADPH + H+ (R02413, EC 1.1.1.25). Catalysed by shikimate dehydrogenase: aroE (B824_20140).
5) Shikimate => Shikimate 3-phosphate. ATP + Shikimate <=> ADP + Shikimate 3-phosphate (R02412, EC 2.7.1.71). Catalysed by shikimate kinase: aroK (B824_18610).
6) Shikimate 3-phosphate => 5-O-(1-Carboxyvinyl)-3-phosphoshikimate. Phosphoenolpyruvate + Shikimate 3-phosphate <=> Orthophosphate + 5-O-(1-Carboxyvinyl)-3-phosphoshikimate (R03460, EC 2.5.1.19). Catalysed by 3-phosphoshikimate 1-carboxyvinyltransferase: aroA (B824_14610).
7) 5-O-(1-Carboxyvinyl)-3-phosphoshikimate => Chorismate. 5-O-(1-Carboxyvinyl)-3-phosphoshikimate <=> Chorismate + Orthophosphate (R01714, EC 4.2.3.5). Catalysed by chorismate synthase: aroC (B824_10960).

[Reaction sequence 6]
1) Chorismate => Anthranilate. Chorismate + Ammonia <=> Anthranilate + Pyruvate + H2O (R00985, EC 4.1.3.27). Catalysed by anthranilate synthase component I: trpE (B824_6830); anthranilate synthase component II: B824_6820. Alternatively: Chorismate + L-Glutamine <=> Anthranilate + Pyruvate + L-Glutamate (R00986, EC 4.1.3.27). Catalysed by anthranilate synthase component I: trpE; anthranilate synthase component II: B824_6820.
2) Anthranilate => N-(5-Phospho-D-ribosyl)anthranilate. N-(5-Phospho-D-ribosyl)anthranilate + Diphosphate <=> Anthranilate + 5-Phospho-alpha-D-ribose 1-diphosphate (R01073, EC 2.4.2.18). Catalysed by anthranilate phosphoribosyltransferase: trpD (B824_6800).
3) N-(5-Phospho-D-ribosyl)anthranilate <=> 1-(2-Carboxyphenylamino)-1-deoxy-D-ribulose 5-phosphate (R03509, EC 5.3.1.24). Catalysed by indole-3-glycerol phosphate synthase / phosphoribosylanthranilate isomerase: B824_10430.
4) 1-(2-Carboxyphenylamino)-1-deoxy-D-ribulose 5-phosphate => Indoleglycerol phosphate. 1-(2-Carboxyphenylamino)-1-deoxy-D-ribulose 5-phosphate <=> Indoleglycerol phosphate + CO2 + H2O (R03508, EC 4.1.1.48). Catalysed by indole-3-glycerol phosphate synthase / phosphoribosylanthranilate isomerase: B824_10430.
5) Indoleglycerol phosphate => L-Tryptophan. L-Serine + Indoleglycerol phosphate <=> L-Tryptophan + D-Glyceraldehyde 3-phosphate + H2O (R02722, EC 4.2.1.20). Catalysed by tryptophan synthase alpha chain: trpA (B824_15880); tryptophan synthase beta chain: trpB (B824_15890).

[Reaction sequence 7]
1) Glycerone phosphate <=> D-Glyceraldehyde 3-phosphate. D-Glyceraldehyde 3-phosphate <=> Glycerone phosphate (R01015, EC 5.3.1.1). Catalysed by triosephosphate isomerase (TIM): tpiA (B824_4970).
2) D-Glyceraldehyde 3-phosphate <=> 3-Phospho-D-glyceroyl phosphate. D-Glyceraldehyde 3-phosphate + Orthophosphate + NAD+ <=> 3-Phospho-D-glyceroyl phosphate + NADH + H+ (R01061, EC 1.2.1.12). Catalysed by glyceraldehyde 3-phosphate dehydrogenase (phosphorylating): gap (B824_11850).
3) 3-Phospho-D-glyceroyl phosphate <=> 3-Phospho-D-glycerate. ATP + 3-Phospho-D-glycerate <=> ADP + 3-Phospho-D-glyceroyl phosphate (R01512, EC 2.7.2.3). Catalysed by phosphoglycerate kinase: pgk (B824_18570).
4) 3-Phospho-D-glycerate <=> 2-Phospho-D-glycerate. 2-Phospho-D-glycerate <=> 3-Phospho-D-glycerate (R01518, EC 5.4.2.11). Catalysed by 2,3-bisphosphoglycerate-dependent phosphoglycerate mutase: B824_16260.
5) 2-Phospho-D-glycerate <=> Phosphoenolpyruvate. 2-Phospho-D-glycerate <=> Phosphoenolpyruvate + H2O (R00658, EC 4.2.1.11). Catalysed by enolase 1/2/3: eno (B824_8000).
6) Phosphoenolpyruvate => Pyruvate. ATP + Pyruvate <=> ADP + Phosphoenolpyruvate (R00200, EC 2.7.1.40). Catalysed by pyruvate kinase: pyk (B824_18920).

[Reaction sequence 8]
1) L-Glutamate => N-Acetyl-L-glutamate. Acetyl-CoA + L-Glutamate <=> CoA + N-Acetyl-L-glutamate (R00259, EC 2.3.1.1). Catalysed by amino-acid N-acetyltransferase: argA (B824_13450).
2) N-Acetyl-L-glutamate => N-Acetyl-L-glutamate 5-phosphate. ATP + N-Acetyl-L-glutamate <=> ADP + N-Acetyl-L-glutamate 5-phosphate (R02649, EC 2.7.2.8). Catalysed by acetylglutamate kinase: argB (B824_18020).
3) N-Acetyl-L-glutamate 5-phosphate => N-Acetyl-L-glutamate 5-semialdehyde. N-Acetyl-L-glutamate 5-semialdehyde + Orthophosphate + NADP+ <=> N-Acetyl-L-glutamate 5-phosphate + NADPH + H+ (R03443, EC 1.2.1.38). Catalysed by N-acetyl-gamma-glutamyl-phosphate reductase: argC (B824_18030).
4) N-Acetyl-L-glutamate 5-semialdehyde => N-Acetylornithine. N-Acetylornithine + 2-Oxoglutarate <=> N-Acetyl-L-glutamate 5-semialdehyde + L-Glutamate (R02283, EC 2.6.1.11). Catalysed by acetylornithine/N-succinyldiaminopimelate aminotransferase: B824_18010.
5) N-Acetylornithine => L-Ornithine. N-Acetylornithine + H2O <=> Acetate + L-Ornithine (R00669, EC 3.5.1.16). Catalysed by acetylornithine deacetylase: argE (B824_6180).

[Reaction sequence 9]
1) D-Fructose 6-phosphate + D-Glyceraldehyde 3-phosphate <=> D-Erythrose 4-phosphate + D-Xylulose 5-phosphate (R01067, EC 2.2.1.1). Catalysed by transketolase: tkt (B824_8700).
2) D-Erythrose 4-phosphate + D-Fructose 6-phosphate <=> Sedoheptulose 7-phosphate + D-Glyceraldehyde 3-phosphate. Sedoheptulose 7-phosphate + D-Glyceraldehyde 3-phosphate <=> D-Erythrose 4-phosphate + D-Fructose 6-phosphate (R08575, EC 2.2.1.2). Catalysed by transaldolase: tal (B824_2560).
3) Sedoheptulose 7-phosphate + D-Glyceraldehyde 3-phosphate <=> D-Ribose 5-phosphate + D-Xylulose 5-phosphate (R01641, EC 2.2.1.1). Catalysed by transketolase: tkt.
4) D-Xylulose 5-phosphate <=> D-Ribulose 5-phosphate. D-Ribulose 5-phosphate <=> D-Xylulose 5-phosphate (R01529, EC 5.1.3.1). Catalysed by ribulose-phosphate 3-epimerase: rpe (B824_5070).
5) D-Ribulose 5-phosphate <=> D-Ribose 5-phosphate. D-Ribose 5-phosphate <=> D-Ribulose 5-phosphate (R01056, EC 5.3.1.6). Catalysed by ribose 5-phosphate isomerase A: rpiA (B824_22250).

[Reaction sequence 10]
1) 3-Phospho-D-glycerate <=> 3-Phosphonooxypyruvate. 3-Phospho-D-glycerate + NAD+ <=> 3-Phosphonooxypyruvate + NADH + H+ (R01513, EC 1.1.1.95). Catalysed by D-3-phosphoglycerate dehydrogenase / 2-oxoglutarate reductase: serA (B824_22240).
2) 3-Phosphonooxypyruvate <=> O-Phospho-L-serine. O-Phospho-L-serine + 2-Oxoglutarate <=> 3-Phosphonooxypyruvate + L-Glutamate (R04173, EC 2.6.1.52). Catalysed by phosphoserine aminotransferase: serC (B824_14570).
3) O-Phospho-L-serine => L-Serine. O-Phospho-L-serine + H2O <=> L-Serine + Orthophosphate (R00582, EC 3.1.3.3). Catalysed by phosphoserine phosphatase: serB (B824_20210).

[Reaction sequence 11]
1) Oxaloacetate + Acetyl-CoA => Citrate. Citrate + CoA <=> Acetyl-CoA + H2O + Oxaloacetate (R00351, EC 2.3.3.1). Catalysed by citrate synthase: gltA (B824_13260).
2) Citrate => Isocitrate. Citrate <=> cis-Aconitate + H2O (R01325, EC 4.2.1.3). Catalysed by aconitate hydratase 2 / 2-methylisocitrate dehydratase: acnB (B824_13280). Then: Isocitrate <=> cis-Aconitate + H2O (R01900, EC 4.2.1.3). Catalysed by aconitate hydratase 2 / 2-methylisocitrate dehydratase: acnB. Alternatively: Citrate <=> Isocitrate (R01324, EC 4.2.1.3). Catalysed by aconitate hydratase 2 / 2-methylisocitrate dehydratase: acnB.
3) Isocitrate => 2-Oxoglutarate. Isocitrate + NADP+ <=> Oxalosuccinate + NADPH + H+ (R01899, EC 1.1.1.42). Catalysed by isocitrate dehydrogenase: icd (B824_13270). Then: Oxalosuccinate <=> 2-Oxoglutarate + CO2 (R00268, EC 1.1.1.42). Catalysed by isocitrate dehydrogenase: icd. Alternatively: Isocitrate + NADP+ <=> 2-Oxoglutarate + CO2 + NADPH + H+ (R00267, EC 1.1.1.42). Catalysed by isocitrate dehydrogenase: icd.

[Reaction sequence 12]
1) L-Glutamate => L-Glutamyl 5-phosphate. ATP + L-Glutamate <=> ADP + L-Glutamyl 5-phosphate (R00239, EC 2.7.2.11). Catalysed by glutamate 5-kinase: proB (B824_10180).
2) L-Glutamyl 5-phosphate => L-Glutamate 5-semialdehyde. L-Glutamate 5-semialdehyde + Orthophosphate + NADP+ <=> L-Glutamyl 5-phosphate + NADPH + H+ (R03313, EC 1.2.1.41). Catalysed by glutamate-5-semialdehyde dehydrogenase: proA (B824_4080).
3) L-Glutamate 5-semialdehyde => (S)-1-Pyrroline-5-carboxylate. L-Glutamate 5-semialdehyde <=> (S)-1-Pyrroline-5-carboxylate + H2O (R03314). Non-enzymatic.
4) (S)-1-Pyrroline-5-carboxylate => L-Proline. L-Proline + NADP+ <=> (S)-1-Pyrroline-5-carboxylate + NADPH + H+ (R01251, EC 1.5.1.2). Catalysed by pyrroline-5-carboxylate reductase: proC (B824_6220).

[Reaction sequence 13]
1) Carbamoyl phosphate + L-Ornithine => L-Citrulline. Carbamoyl phosphate + L-Ornithine <=> Orthophosphate + L-Citrulline (R01398, EC 2.1.3.3). Catalysed by ornithine carbamoyltransferase: B824_3880.
2) L-Citrulline + L-Aspartate => N-(L-Arginino)succinate. ATP + L-Citrulline + L-Aspartate <=> AMP + Diphosphate + N-(L-Arginino)succinate (R01954, EC 6.3.4.5). Catalysed by argininosuccinate synthase: argG (B824_11260).
3) N-(L-Arginino)succinate => L-Arginine + Fumarate. N-(L-Arginino)succinate <=> Fumarate + L-Arginine (R01086, EC 4.3.2.1). Catalysed by argininosuccinate lyase: argH (B824_20410).

[Reaction sequence 14]
1) L-Serine => O-Acetyl-L-serine. L-Serine + Acetyl-CoA <=> O-Acetyl-L-serine + CoA (R00586, EC 2.3.1.30). Catalysed by serine O-acetyltransferase: cysE (B824_4690).
2) O-Acetyl-L-serine + Hydrogen sulfide => L-Cysteine. O-Acetyl-L-serine + Hydrogen sulfide <=> L-Cysteine + Acetate (R00897, EC 2.5.1.47). Catalysed by cysteine synthase: cysK (B824_17890).

[Reaction sequence 15]
1) Chorismate <=> Prephenate (R01715, EC 5.4.99.5). Catalysed by chorismate mutase / prephenate dehydratase: B824_20820; chorismate mutase / prephenate dehydrogenase: tyrA (B824_18890).
2) Prephenate => Phenylpyruvate. Prephenate <=> Phenylpyruvate + H2O + CO2 (R01373, EC 4.2.1.51). Catalysed by chorismate mutase / prephenate dehydratase: B824_20820.
3) Phenylpyruvate => L-Phenylalanine. L-Phenylalanine + 2-Oxoglutarate <=> Phenylpyruvate + L-Glutamate (R00694, EC 2.6.1.1, 2.6.1.9). Catalysed by aspartate aminotransferase: B824_12880; histidinol-phosphate aminotransferase: hisC.

[Reaction sequence 16]
1) Chorismate => Prephenate. Reaction R01715 (B824_20820, tyrA), as in step 1 of reaction sequence 15.
2) Prephenate => 3-(4-Hydroxyphenyl)pyruvate. Prephenate + NAD+ <=> 3-(4-Hydroxyphenyl)pyruvate + CO2 + NADH + H+ (R01728, EC 1.3.1.12). Catalysed by chorismate mutase / prephenate dehydrogenase: tyrA.
3) 3-(4-Hydroxyphenyl)pyruvate => L-Tyrosine. L-Tyrosine + 2-Oxoglutarate <=> 3-(4-Hydroxyphenyl)pyruvate + L-Glutamate (R00734, EC 2.6.1.1, 2.6.1.9). Catalysed by aspartate aminotransferase: B824_12880; histidinol-phosphate aminotransferase: hisC.

[Reaction sequence 17 (genes listed for only part of it)]
1) Pyruvate => (R)-2-Methylmalate. Reaction R07399. No gene is listed for this step.
2) (R)-2-Methylmalate => 2-Methylmaleate. (R)-2-Methylmalate <=> 2-Methylmaleate + H2O (R03896, EC 4.2.1.35). Catalysed by 3-isopropylmalate/(R)-2-methylmalate dehydratase large subunit: leuC (B824_21520); 3-isopropylmalate/(R)-2-methylmalate dehydratase small subunit: leuD (B824_21530).
3) 2-Methylmaleate => D-erythro-3-Methylmalate. 2-Methylmaleate + H2O <=> D-erythro-3-Methylmalate (R03898, EC 4.2.1.35). Catalysed by 3-isopropylmalate/(R)-2-methylmalate dehydratase large subunit: leuC; 3-isopropylmalate/(R)-2-methylmalate dehydratase small subunit: leuD.
4) D-erythro-3-Methylmalate => 2-Oxobutanoate. 2-Oxobutanoate + CO2 + NADH + H+ <=> D-erythro-3-Methylmalate + NAD+ (R00994, EC 1.1.1.85). Catalysed by 3-isopropylmalate dehydrogenase: leuB (B824_11830).

[Reaction sequence 18 (genes listed for only part of it)]
1) L-Methionine => S-Adenosyl-L-methionine. Orthophosphate + Diphosphate + S-Adenosyl-L-methionine <=> ATP + L-Methionine + H2O (R00177, EC 2.5.1.6). Catalysed by S-adenosylmethionine synthetase: metK (B824_7690).
2) S-Adenosyl-L-methionine => S-Adenosyl-L-homocysteine. Reaction R10404. No gene is listed for this step.
3) S-Adenosyl-L-homocysteine => S-Ribosyl-L-homocysteine. S-Adenosyl-L-homocysteine + H2O <=> S-Ribosyl-L-homocysteine + Adenine (R00194, EC 3.2.2.9). Catalysed by adenosylhomocysteine nucleosidase: mtnN (B824_3420).
4) S-Ribosyl-L-homocysteine => L-Homocysteine. S-Ribosyl-L-homocysteine <=> (S)-4,5-Dihydroxypentane-2,3-dione + L-Homocysteine (R01291, EC 4.4.1.21). Catalysed by S-ribosylhomocysteine lyase: B824_20320.
5) L-Homocysteine => L-Cystathionine. Reaction R10305. No gene is listed for this step.
6) L-Cystathionine => L-Cysteine. Reaction R01001. No gene is listed for this step.

[Reaction sequence 19 (genes listed for only part of it)]
1) D-Ribulose 5-phosphate + Formaldehyde <=> D-arabino-Hex-3-ulose 6-phosphate. Reaction R05338. No gene is listed for this step.
2) D-arabino-Hex-3-ulose 6-phosphate <=> D-Fructose 6-phosphate. Reaction R05339. No gene is listed for this step.
3) D-Fructose 6-phosphate <=> D-Fructose 1,6-bisphosphate. ATP + D-Fructose 6-phosphate <=> ADP + D-Fructose 1,6-bisphosphate (R00756, EC 2.7.1.11). Catalysed by 6-phosphofructokinase 1: pfkA (B824_17310).
4) D-Fructose 1,6-bisphosphate <=> D-Glyceraldehyde 3-phosphate. D-Fructose 1,6-bisphosphate <=> Glycerone phosphate + D-Glyceraldehyde 3-phosphate (R01068, EC 4.1.2.13). Catalysed by fructose-bisphosphate aldolase, class II: fbaA (B824_18560).

[Further reactions]
N-Acetyl-L-citrulline => L-Citrulline. N-Acetyl-L-citrulline + H2O <=> Acetate + L-Citrulline (R09107, EC 3.5.1.16). Catalysed by acetylornithine deacetylase: argE.
L-Threonine => 2-Oxobutanoate. L-Threonine <=> 2-Oxobutanoate + Ammonia (R00996, EC 4.3.1.19). Catalysed by threonine dehydratase: ilvA (B824_22270).
O-Phospho-L-homoserine => L-Threonine. O-Phospho-L-homoserine + H2O <=> L-Threonine + Orthophosphate (R01466, EC 4.2.3.1). Catalysed by threonine synthase: thrC (B824_22930).
L-Arogenate => L-Phenylalanine. L-Arogenate <=> L-Phenylalanine + H2O + CO2 (R00691, EC 4.2.1.51). Catalysed by chorismate mutase / prephenate dehydratase: B824_20820.
D-Ribose 5-phosphate => 5-Phospho-alpha-D-ribose 1-diphosphate. ATP + D-Ribose 5-phosphate <=> AMP + 5-Phospho-alpha-D-ribose 1-diphosphate (R01049, EC 2.7.6.1). Catalysed by ribose-phosphate pyrophosphokinase: B824_14770.
L-Aspartate 4-semialdehyde => L-2,4-Diaminobutanoate. L-Glutamate + L-Aspartate 4-semialdehyde <=> 2-Oxoglutarate + L-2,4-Diaminobutanoate (R06977, EC 2.6.1.76). Catalysed by diaminobutyrate-2-oxoglutarate transaminase: B824_23340.
3-Methyl-2-oxobutanoic acid => alpha-Isopropylmalate. alpha-Isopropylmalate + CoA <=> Acetyl-CoA + 3-Methyl-2-oxobutanoic acid + H2O (R01213, EC 2.3.3.13). Catalysed by 2-isopropylmalate synthase: leuA (B824_9070).
alpha-Isopropylmalate => (2R,3S)-3-Isopropylmalate. (2R,3S)-3-Isopropylmalate <=> alpha-Isopropylmalate (R10170, EC 4.2.1.33). Catalysed by 3-isopropylmalate/(R)-2-methylmalate dehydratase large subunit: leuC; 3-isopropylmalate/(R)-2-methylmalate dehydratase small subunit: leuD.
(2R,3S)-3-Isopropylmalate => 4-Methyl-2-oxopentanoate. (2R,3S)-3-Isopropylmalate + NAD+ <=> 4-Methyl-2-oxopentanoate + CO2 + NADH + H+ (R10052, EC 1.1.1.85). Catalysed by 3-isopropylmalate dehydrogenase: leuB.
L-Aspartate <=> Oxaloacetate. L-Aspartate + 2-Oxoglutarate <=> Oxaloacetate + L-Glutamate (R00355, EC 2.6.1.1). Catalysed by aspartate aminotransferase: B824_12880.
L-Aspartate => L-Asparagine. ATP + L-Aspartate + Ammonia <=> AMP + Diphosphate + L-Asparagine (R00483, EC 6.3.1.1). Catalysed by aspartate--ammonia ligase: asnA (B824_1000).
L-Glutamate => L-Glutamine. ATP + L-Glutamate + Ammonia <=> ADP + Orthophosphate + L-Glutamine (R00253, EC 6.3.1.2). Catalysed by glutamine synthetase: glnA (B824_3600).
Glycine <=> L-Serine. 5,10-Methylenetetrahydrofolate + Glycine + H2O <=> Tetrahydrofolate + L-Serine (R00945, EC 2.1.2.1). Catalysed by glycine hydroxymethyltransferase: glyA (B824_19820).
L-Serine => Pyruvate. L-Serine <=> Pyruvate + Ammonia (R00220, EC 4.3.1.17, 4.3.1.19). Catalysed by L-serine dehydratase: B824_8400; threonine dehydratase: ilvA.
2-Oxoglutarate <=> L-Glutamate. L-Alanine + 2-Oxoglutarate <=> Pyruvate + L-Glutamate (R00258, EC 2.6.1.2). Catalysed by alanine-synthesizing transaminase: B824_18280.
(S)-1-Pyrroline-5-carboxylate => L-Proline. L-Proline + NAD+ <=> (S)-1-Pyrroline-5-carboxylate + NADH + H+ (R01248, EC 1.5.1.2). Catalysed by pyrroline-5-carboxylate reductase: proC.
O-Phospho-L-serine => L-Cysteine. O-Phospho-L-serine + Hydrogen sulfide <=> L-Cysteine + Orthophosphate (R07274, EC 2.5.1.47). Catalysed by cysteine synthase: cysK.
L-Histidinol => L-Histidine. L-Histidinol + 2 NAD+ + H2O <=> L-Histidine + 2 NADH + 2 H+ (R01158, EC 1.1.1.23). Catalysed by histidinol dehydrogenase: hisD.
L-Leucine <=> 4-Methyl-2-oxopentanoate. L-Leucine + 2-Oxoglutarate <=> 4-Methyl-2-oxopentanoate + L-Glutamate (R01090, EC 2.6.1.42). Catalysed by branched-chain amino acid aminotransferase: B824_18830.

The pathway described above: Biosynthesis of amino acids - Mannheimia haemolytica USDA-ARS-USMARC-184
KEGG pathway mhat01230
Class: Pathway map

[Modules complete in this genome]
Valine/isoleucine biosynthesis, pyruvate => valine / 2-oxobutanoate => isoleucine (M00019)
Serine biosynthesis, glycerate-3P => serine (M00020)
Cysteine biosynthesis, serine => cysteine (M00021)
Shikimate pathway, phosphoenolpyruvate + erythrose-4P => chorismate (M00022)
Tryptophan biosynthesis, chorismate => tryptophan (M00023)
Histidine biosynthesis, PRPP => histidine (M00026)
Ornithine biosynthesis, glutamate => ornithine (M00028)
Citrate cycle, first carbon oxidation, oxaloacetate => 2-oxoglutarate (M00010)
Glycolysis, core module involving three-carbon compounds (M00002)
PRPP biosynthesis, ribose-5P => PRPP (M00005)
Pentose phosphate pathway, non-oxidative phase, fructose-6P => ribose-5P (M00007)
Proline biosynthesis, glutamate => proline (M00015)
Lysine biosynthesis, succinyl-DAP pathway, aspartate => lysine (M00016)
Methionine biosynthesis, aspartate => homoserine => methionine (M00017)
Threonine biosynthesis, aspartate => homoserine => threonine (M00018)
Isoleucine biosynthesis, threonine => 2-oxobutanoate => isoleucine (M00570)
Leucine biosynthesis, 2-oxoisovalerate => 2-oxoisocaproate (M00432)
Arginine biosynthesis, ornithine => arginine (M00844)
